Cardiolipin Biosynthesis CL(14:1(9Z)/18:1(9Z)/18:1(9Z)/20:1(11Z)) (SMP0097449, PW098472)

Organism: Drosophila melanogaster
Category: Metabolite Pathway / Metabolic

Summary:
Cardiolipin (CL) is an important component of the inner mitochondrial membrane where it constitutes about 20% of the total lipid composition. It is essential for the optimal function of numerous enzymes that are involved in mitochondrial energy metabolism (Wikipedia). Cardiolipin biosynthesis occurs mainly in the mitochondria, but there also exists an alternative synthesis route for CDP-diacylglycerol that takes place in the endoplasmic reticulum. This second route may supplement this pathway. All membrane-localized enzymes are coloured dark green in the image. First, dihydroxyacetone phosphate (or glycerone phosphate) from glycolysis is used by the cytosolic enzyme glycerol-3-phosphate dehydrogenase [NAD(+)] to synthesize sn-glycerol 3-phosphate. Second, the mitochondrial outer membrane enzyme glycerol-3-phosphate acyltransferase esterifies an acyl-group to the sn-1 position of sn-glycerol 3-phosphate to form 1-acyl-sn-glycerol 3-phosphate (lysophosphatidic acid or LPA). Third, the enzyme 1-acyl-sn-glycerol-3-phosphate acyltransferase converts LPA into phosphatidic acid (PA or 1,2-diacyl-sn-glycerol 3-phosphate) by esterifying an acyl-group to the sn-2 position of the glycerol backbone. PA is then transferred to the inner mitochondrial membrane to continue cardiolipin synthesis. Fourth, magnesium-dependent phosphatidate cytidylyltransferase catalyzes the conversion of PA into CDP-diacylglycerol. Fifth, CDP-diacylglycerol--glycerol-3-phosphate 3-phosphatidyltransferase synthesizes phosphatidylglycerophosphate (PGP). Sixth, phosphatidylglycerophosphatase and protein-tyrosine phosphatase dephosphorylates PGP to form phosphatidylglycerol (PG). Last, cardiolipin synthase catalyzes the synthesis of cardiolipin by transferring a phosphatidyl group from a second CDP-diacylglycerol to PG. It requires a divalent metal cation cofactor.

Steps:
1. NADH + Dihydroxyacetone phosphate + Hydrogen Ion => NAD + Glycerol 3-phosphate; catalyst: Glycerol-3-phosphate dehydrogenase [NAD(+)], cytoplasmic (Gpdh)
2. Myristoleoyl-CoA + Glycerol 3-phosphate => Coenzyme A + LPA(14:1(9Z)/0:0); catalyst: BcDNA.GH07066 (mino)
3. Oleoyl-CoA + LPA(14:1(9Z)/0:0) => Coenzyme A + PA(14:1(9Z)/18:1(9Z)); catalyst: 1-acyl-sn-glycerol-3-phosphate acyltransferase (Agpat1)
4. Transport: PA(14:1(9Z)/18:1(9Z)) [Mitochondrial Outer Membrane] => PA(14:1(9Z)/18:1(9Z)) [Mitochondrial Inner Membrane]
5. Cytidine triphosphate + PA(14:1(9Z)/18:1(9Z)) => CDP-DG(14:1(9Z)/18:1(9Z)) + Pyrophosphate; catalyst: Phosphatidate cytidylyltransferase (CdsA-RA); EC 2.7.7.41
6. CDP-DG(14:1(9Z)/18:1(9Z)) + Glycerol 3-phosphate => Cytidine monophosphate + PGP(14:1(9Z)/18:1(9Z)); catalyst: CDP-diacylglycerol--glycerol-3-phosphate 3-phosphatidyltransferase (PL D); EC 2.7.8.5
7. Water + PGP(14:1(9Z)/18:1(9Z)) => PG(14:1(9Z)/18:1(9Z)) + Phosphate; catalyst: Phosphatidylglycerophosphatase and protein-tyrosine phosphatase 1 (PTPMT1)
8. CDP-DG(18:1(9Z)/20:1(11Z)) + PG(14:1(9Z)/18:1(9Z)) => Cytidine monophosphate + CL(14:1(9Z)/18:1(9Z)/18:1(9Z)/20:1(11Z)); catalyst: Probable cardiolipin synthase (CMP-forming) (CLS)

Linked pathways:
Glycolysis via Dihydroxyacetone phosphate

Proteins:
Phosphatidate cytidylyltransferase (CdsA-RA, B6IDT4); BcDNA.GH07066 (mino, Q9Y137); 1-acyl-sn-glycerol-3-phosphate acyltransferase (Agpat1, Q9VYJ4); Glycerol-3-phosphate dehydrogenase [NAD(+)], cytoplasmic (Gpdh, Q9VML0); CDP-diacylglycerol--glycerol-3-phosphate 3-phosphatidyltransferase (PL D, Q9VE36); Phosphatidylglycerophosphatase and protein-tyrosine phosphatase 1 (PTPMT1, Q9VCI6); Probable cardiolipin synthase (CMP-forming) (CLS, Q9VBN4)

Metabolites:
CDP-DG(14:1(9Z)/18:1(9Z)); CDP-DG(18:1(9Z)/20:1(11Z)); CL(14:1(9Z)/18:1(9Z)/18:1(9Z)/20:1(11Z)); Coenzyme A; Cytidine monophosphate; Cytidine triphosphate; Dihydroxyacetone phosphate; Glycerol 3-phosphate; Hydrogen Ion; LPA(14:1(9Z)/0:0); Myristoleoyl-CoA; NAD; NADH; Oleoyl-CoA; PA(14:1(9Z)/18:1(9Z)); PG(14:1(9Z)/18:1(9Z)); PGP(14:1(9Z)/18:1(9Z)); Phosphate; Pyrophosphate; Water

References:
PMID 21676256, PMID 22409430, PMID 21985965, PMID 10731132, PMID 12537568, PMID 12537572